De Novo Triacylglycerol Biosynthesis TG(19:0/21:0/a-15:0) (SMP0033414, PW034316)

Organism: Homo sapiens
Category: Metabolic

Description:
A triglyceride (TG, triacylglycerol, TAG, or triacylglyceride) is an ester derived from glycerol and three fatty acids. Triglycerides are the main constituents of body fat in humans and other animals, as well as vegetable fat. They are also present in the blood to enable the bidirectional transference of adipose fat and blood glucose from the liver, and are a major component of human skin oils. (Wikipedia) De novo biosynthesis of triglycerides is also known as the phosphatidic acid pathway, and it is mainly associated with the liver and adipose tissue. All membrane-localized enzymes are coloured dark green in the image. First, dihydroxyacetone phosphate (or glycerone phosphate) from glycolysis is used by the cytosolic enzyme glycerol-3-phosphate dehydrogenase [NAD(+)] to synthesize sn-glycerol 3-phosphate. Second, the mitochondrial outer membrane enzyme glycerol-3-phosphate acyltransferase esterifies an acyl-group to the sn-1 position of sn-glycerol 3-phosphate to form 1-acyl-sn-glycerol 3-phosphate (lysophosphatidic acid or LPA). The next three steps are localized to the endoplasmic reticulum membrane. The enzyme 1-acyl-sn-glycerol-3-phosphate acyltransferase converts LPA into phosphatidic acid (1,2-diacyl-sn-glycerol 3-phosphate) by esterifying an acyl-group to the sn-2 position of the glycerol backbone. Next, magnesium-dependent phosphatidate phosphatase catalyzes the conversion of phosphatidic acid into diacylglycerol. Last, the enzyme diacylglycerol O-acyltransferase synthesizes triacylglycerol from diacylglycerol and a fatty acyl-CoA.

Steps:
1. NADH + Dihydroxyacetone phosphate + Hydrogen Ion => NAD + Glycerol 3-phosphate; catalysed by Glycerol-3-phosphate dehydrogenase [NAD(+)], cytoplasmic (GPD1)
2. Nonadecanoyl-CoA + Glycerol 3-phosphate => Coenzyme A + LPA(19:0/0:0); catalysed by Glycerol-3-phosphate acyltransferase 1, mitochondrial (GPAM)
3. Heneicosanoyl-CoA + LPA(19:0/0:0) => Coenzyme A + PA(19:0/21:0); catalysed by 1-acyl-sn-glycerol-3-phosphate acyltransferase alpha (AGPAT1)
4. Water + PA(19:0/21:0) => DG(19:0/21:0/0:0) + Phosphate; catalysed by Phosphatidate phosphatase LPIN1 (LPIN1)
5. Anteisopentadecanoyl-CoA + DG(19:0/21:0/0:0) => Coenzyme A + TG(19:0/21:0/a-15:0); catalysed by Diacylglycerol O-acyltransferase 1 (DGAT1)

Linked pathways:
Glycolysis via Dihydroxyacetone phosphate

Proteins:
Glycerol-3-phosphate acyltransferase 1, mitochondrial (GPAM, Q9HCL2); Glycerol-3-phosphate dehydrogenase [NAD(+)], cytoplasmic (GPD1, P21695); 1-acyl-sn-glycerol-3-phosphate acyltransferase alpha (AGPAT1, Q99943); Diacylglycerol O-acyltransferase 1 (DGAT1, O75907); Phosphatidate phosphatase LPIN1 (LPIN1, Q14693)

Metabolites:
Anteisopentadecanoyl-CoA; Coenzyme A; DG(19:0/21:0/0:0); Dihydroxyacetone phosphate; Glycerol 3-phosphate; Heneicosanoyl-CoA; Hydrogen Ion; LPA(19:0/0:0); NAD; NADH; Nonadecanoyl-CoA; PA(19:0/21:0); Phosphate; TG(19:0/21:0/a-15:0); Water

References:
PMID 18238778, PMID 21873652, PMID 16214399, PMID 8944226, PMID 24549054, PMID 7772607, PMID 14702039, PMID 17974005